Pathway: Biosynthesis of cofactors - Streptomyces lunaelactis (part 2 of 2)
KEGG pathway slk01240
Organism: Streptomyces lunaelactis (Prokaryotes > Bacteria > Actinomycetota > Streptomyces)
Genes are placed on KEGG's reference pathway by orthology. The organism may not use every step.

[Cobalamin biosynthesis, aerobic, uroporphyrinogen III => precorrin 2 => cobyrinate a,c-diamide (module M00925, partly present)]
2. Precorrin 2 => Precorrin 3A. S-Adenosyl-L-methionine + Precorrin 2 <=> S-Adenosyl-L-homocysteine + Precorrin 3A + H+ (R03948, EC 2.1.1.130). Catalysed by precorrin-2/cobalt-factor-2 C20-methyltransferase: cobI.
3. Precorrin 3A => Precorrin 3B. Reaction R05217. No gene is listed for this step.
4. Precorrin 3B => Precorrin 4. S-Adenosyl-L-methionine + Precorrin 3B <=> S-Adenosyl-L-homocysteine + Precorrin 4 (R05180, EC 2.1.1.131). Catalysed by cobalt-precorrin 5A hydrolase / cobalt-factor III methyltransferase / precorrin-3B C17-methyltransferase: cobJ.
5. Precorrin 4 => Precorrin 5. S-Adenosyl-L-methionine + Precorrin 4 <=> S-Adenosyl-L-homocysteine + Precorrin 5 (R05181, EC 2.1.1.133). Catalysed by precorrin-4/cobalt-precorrin-4 C11-methyltransferase: cobM.
6. Precorrin 5 => Precorrin 6X. Precorrin 6X + Acetate + S-Adenosyl-L-homocysteine <=> Precorrin 5 + S-Adenosyl-L-methionine + H2O (R05219, EC 2.1.1.152). Catalysed by precorrin-6A synthase: cobF (SLUN_34390).
7. Precorrin 6X => Precorrin 6Y. Precorrin 6Y + NADP+ <=> Precorrin 6X + NADPH + H+ (R05150, EC 1.3.1.54). Catalysed by precorrin-6A/cobalt-precorrin-6A reductase: SLUN_34385.
8. Precorrin 6Y => Precorrin 8X. 2 S-Adenosyl-L-methionine + Precorrin 6Y <=> 2 S-Adenosyl-L-homocysteine + Precorrin 8X + CO2 (R05149, EC 2.1.1.132). Catalysed by precorrin-6B C5,15-methyltransferase / cobalt-precorrin-6B C5,C15-methyltransferase: cbiE, SLUN_08970.
9. Precorrin 8X <=> Hydrogenobyrinate (R05177, EC 5.4.99.61). Catalysed by precorrin-8X/cobalt-precorrin-8 methylmutase: SLUN_08980.
10. Hydrogenobyrinate => Hydrogenobyrinate a,c diamide. Hydrogenobyrinate + 2 L-Glutamine + 2 ATP + 2 H2O <=> Hydrogenobyrinate a,c diamide + 2 Orthophosphate + 2 L-Glutamate + 2 ADP (R05224, EC 6.3.5.9). Catalysed by cobyrinic acid a,c-diamide synthase: SLUN_08950.
11. Hydrogenobyrinate a,c diamide => Cob(II)yrinate a,c diamide. Hydrogenobyrinate a,c diamide + Cobalt ion + ATP + H2O <=> Cob(II)yrinate a,c diamide + Orthophosphate + ADP + H+ (R05227, EC 6.6.1.2). Catalysed by cobaltochelatase CobN: SLUN_08935.

[Riboflavin biosynthesis, plants and bacteria, GTP => riboflavin/FMN/FAD (module M00125, partly present)]
1. GTP => 2,5-Diamino-6-(5-phospho-D-ribosylamino)pyrimidin-4(3H)-one. GTP + 4 H2O <=> Formate + 2,5-Diamino-6-(5-phospho-D-ribosylamino)pyrimidin-4(3H)-one + 2 Orthophosphate (R00425, EC 3.5.4.25). Catalysed by GTP cyclohydrolase II: ribA (SLUN_33150); 3,4-dihydroxy 2-butanone 4-phosphate synthase / GTP cyclohydrolase II: SLUN_06525.
2. 2,5-Diamino-6-(5-phospho-D-ribosylamino)pyrimidin-4(3H)-one => 5-Amino-6-(5'-phosphoribosylamino)uracil. 2,5-Diamino-6-(5-phospho-D-ribosylamino)pyrimidin-4(3H)-one + H2O <=> 5-Amino-6-(5'-phosphoribosylamino)uracil + Ammonia (R03459, EC 3.5.4.26). Catalysed by diaminohydroxyphosphoribosylaminopyrimidine deaminase / 5-amino-6-(5-phosphoribosylamino)uracil reductase: ribD (SLUN_06540), ribD (SLUN_08160).
3. 5-Amino-6-(5'-phosphoribosylamino)uracil => 5-Amino-6-(5'-phospho-D-ribitylamino)uracil. 5-Amino-6-(5'-phospho-D-ribitylamino)uracil + NADP+ <=> 5-Amino-6-(5'-phosphoribosylamino)uracil + NADPH + H+ (R03458, EC 1.1.1.193). Catalysed by diaminohydroxyphosphoribosylaminopyrimidine deaminase / 5-amino-6-(5-phosphoribosylamino)uracil reductase: ribD.
4. 5-Amino-6-(5'-phospho-D-ribitylamino)uracil => 5-Amino-6-(1-D-ribitylamino)uracil. Reaction R07280. No gene is listed for this step.
5. New starting compound: D-Ribulose 5-phosphate => L-3,4-Dihydroxybutan-2-one 4-phosphate. D-Ribulose 5-phosphate <=> L-3,4-Dihydroxybutan-2-one 4-phosphate + Formate (R07281, EC 4.1.99.12). Catalysed by 3,4-dihydroxy 2-butanone 4-phosphate synthase / GTP cyclohydrolase II: SLUN_06525.
6. 5-Amino-6-(1-D-ribitylamino)uracil + L-3,4-Dihydroxybutan-2-one 4-phosphate => 6,7-Dimethyl-8-(D-ribityl)lumazine. 5-Amino-6-(1-D-ribitylamino)uracil + L-3,4-Dihydroxybutan-2-one 4-phosphate <=> 6,7-Dimethyl-8-(D-ribityl)lumazine + 2 H2O + Orthophosphate (R04457, EC 2.5.1.78). Catalysed by 6,7-dimethyl-8-ribityllumazine synthase: SLUN_06520.
7. 6,7-Dimethyl-8-(D-ribityl)lumazine => Riboflavin. 2 6,7-Dimethyl-8-(D-ribityl)lumazine <=> Riboflavin + 5-Amino-6-(1-D-ribitylamino)uracil (R00066, EC 2.5.1.9). Catalysed by riboflavin synthase: SLUN_06535.
8. Riboflavin => FMN. ATP + Riboflavin <=> ADP + FMN (R00549, EC 2.7.1.26). Catalysed by riboflavin kinase / FMN adenylyltransferase: SLUN_28890.
9. FMN => FAD. ATP + FMN <=> Diphosphate + FAD (R00161, EC 2.7.7.2). Catalysed by riboflavin kinase / FMN adenylyltransferase: SLUN_28890.

[De novo pyrimidine biosynthesis, glutamine (+ PRPP) => UMP (module M00051, partly present)]
1. L-Glutamine => Carbamoyl phosphate. 2 ATP + L-Glutamine + HCO3- + H2O <=> 2 ADP + Orthophosphate + L-Glutamate + Carbamoyl phosphate (R00575, EC 6.3.5.5). Catalysed by carbamoyl-phosphate synthase large subunit: carB (SLUN_06685); carbamoyl-phosphate synthase small subunit: SLUN_06690.
2. Carbamoyl phosphate => N-Carbamoyl-L-aspartate. Carbamoyl phosphate + L-Aspartate <=> Orthophosphate + N-Carbamoyl-L-aspartate (R01397, EC 2.1.3.2). Catalysed by aspartate carbamoyltransferase catalytic subunit: SLUN_06705.
3. N-Carbamoyl-L-aspartate => (S)-Dihydroorotate. (S)-Dihydroorotate + H2O <=> N-Carbamoyl-L-aspartate (R01993, EC 3.5.2.3). Catalysed by dihydroorotase: SLUN_06700.
4. (S)-Dihydroorotate => Orotate. (S)-Dihydroorotate + Quinone <=> Orotate + Hydroquinone (R01868, EC 1.3.5.2). Catalysed by dihydroorotate dehydrogenase: SLUN_06680.
5. Orotate + 5-Phospho-alpha-D-ribose 1-diphosphate => Orotidine 5'-phosphate. Orotidine 5'-phosphate + Diphosphate <=> Orotate + 5-Phospho-alpha-D-ribose 1-diphosphate (R01870, EC 2.4.2.10). Catalysed by orotate phosphoribosyltransferase: SLUN_21470.
6. Orotidine 5'-phosphate => UMP. Orotidine 5'-phosphate <=> UMP + CO2 (R00965, EC 4.1.1.23). Catalysed by orotidine-5'-phosphate decarboxylase: pyrF (SLUN_06675).

[NAD biosynthesis, tryptophan => quinolinate => NAD (module M00912, partly present)]
1. L-Tryptophan => L-Formylkynurenine. L-Tryptophan + Oxygen <=> L-Formylkynurenine (R00678, EC 1.13.11.11). Catalysed by tryptophan 2,3-dioxygenase: SLUN_21500.
2. L-Formylkynurenine => L-Kynurenine. Reaction R01959. No gene is listed for this step.
3. L-Kynurenine => 3-Hydroxy-L-kynurenine. Reaction R01960. No gene is listed for this step.
4. 3-Hydroxy-L-kynurenine => 3-Hydroxyanthranilate. 3-Hydroxy-L-kynurenine + H2O <=> 3-Hydroxyanthranilate + L-Alanine (R02668, EC 3.7.1.3). Catalysed by kynureninase: kynU (SLUN_21505).
5. 3-Hydroxyanthranilate => 2-Amino-3-carboxymuconate semialdehyde. Reaction R02665. No gene is listed for this step.
6. 2-Amino-3-carboxymuconate semialdehyde => Quinolinate. Quinolinate + H2O <=> 2-Amino-3-carboxymuconate semialdehyde (R04293). Non-enzymatic.
7. Quinolinate => Nicotinate D-ribonucleotide. Reaction R03348 (SLUN_22515), as in step 3 of module M00115.
8. Nicotinate D-ribonucleotide => Deamino-NAD+. Reaction R03005 (SLUN_13085), as in step 4 of module M00115.
9. Deamino-NAD+ => NAD+. Reaction R00257 (SLUN_11115), as in step 5 of module M00115.

[Molybdenum cofactor biosynthesis, GTP => molybdenum cofactor (module M00880, partly present)]
1. GTP => (8S)-3',8-Cyclo-7,8-dihydroguanosine 5'-triphosphate. GTP + S-Adenosyl-L-methionine + Reduced acceptor <=> (8S)-3',8-Cyclo-7,8-dihydroguanosine 5'-triphosphate + 5'-Deoxyadenosine + L-Methionine + Acceptor (R09394, EC 4.1.99.22). Catalysed by GTP 3',8-cyclase: SLUN_08765, SLUN_14155.
2. (8S)-3',8-Cyclo-7,8-dihydroguanosine 5'-triphosphate => Precursor Z. (8S)-3',8-Cyclo-7,8-dihydroguanosine 5'-triphosphate + H2O <=> Precursor Z + Diphosphate (R11372, EC 4.6.1.17). Catalysed by cyclic pyranopterin monophosphate synthase: moaC (SLUN_16405).
3. Precursor Z => Molybdopterin. Precursor Z + 2 Thiocarboxy-[sulfur-carrier protein] <=> Molybdopterin + 2 Sulfur-carrier protein (R09395, EC 2.8.1.12). Catalysed by molybdopterin synthase catalytic subunit: SLUN_26365.
4. Molybdopterin => Adenylated molybdopterin. Reaction R09726. No gene is listed for this step.
5. Adenylated molybdopterin => Molybdoenzyme molybdenum cofactor. Adenylated molybdopterin + Molybdate <=> Molybdoenzyme molybdenum cofactor + AMP + H2O (R09735, EC 2.10.1.1). Catalysed by molybdopterin molybdotransferase: SLUN_16410, SLUN_20300.

[C1-unit interconversion, prokaryotes (module M00140, partly present)]
1. Tetrahydrofolate => 5,10-Methylenetetrahydrofolate. 5,10-Methylenetetrahydrofolate + Glycine + H2O <=> Tetrahydrofolate + L-Serine (R00945, EC 2.1.2.1). Catalysed by glycine hydroxymethyltransferase: glyA (SLUN_24555), SLUN_27090, SLUN_27715, SLUN_37385.
2. 5,10-Methylenetetrahydrofolate <=> 5,10-Methenyltetrahydrofolate. 5,10-Methylenetetrahydrofolate + NADP+ <=> 5,10-Methenyltetrahydrofolate + NADPH (R01220, EC 1.5.1.5). Catalysed by methylenetetrahydrofolate dehydrogenase (NADP+) / methenyltetrahydrofolate cyclohydrolase: SLUN_24480, SLUN_37380.
3. 5,10-Methenyltetrahydrofolate <=> 10-Formyltetrahydrofolate. 5,10-Methenyltetrahydrofolate + H2O <=> 10-Formyltetrahydrofolate + H+ (R01655, EC 3.5.4.9). Catalysed by methylenetetrahydrofolate dehydrogenase (NADP+) / methenyltetrahydrofolate cyclohydrolase: SLUN_24480, SLUN_37380.
4. 10-Formyltetrahydrofolate => Tetrahydrofolate. Reaction R00943. No gene is listed for this step.

[Further reactions]
Malonyl-[acp] methyl ester => 3-Ketoglutaryl-[acp] methyl ester. Malonyl-[acp] methyl ester + Malonyl-[acyl-carrier protein] <=> 3-Ketoglutaryl-[acp] methyl ester + CO2 + Acyl-carrier protein (R10115, EC 2.3.1.179). Catalysed by 3-oxoacyl-[acyl-carrier-protein] synthase II: SLUN_06225, fabF (SLUN_12105), SLUN_33490.
3-Ketoglutaryl-[acp] methyl ester => 3-Hydroxyglutaryl-[acp] methyl ester. 3-Ketoglutaryl-[acp] methyl ester + NADPH + H+ <=> 3-Hydroxyglutaryl-[acp] methyl ester + NADP+ (R10116, EC 1.1.1.100). Catalysed by 3-oxoacyl-[acyl-carrier protein] reductase: SLUN_05955, fabG (SLUN_08730), SLUN_08845, SLUN_29160, SLUN_32175, SLUN_33510, SLUN_33560.
Glutaryl-[acp] methyl ester => 3-Ketopimeloyl-[acp] methyl ester. Glutaryl-[acp] methyl ester + Malonyl-[acyl-carrier protein] <=> 3-Ketopimeloyl-[acp] methyl ester + CO2 + Acyl-carrier protein (R10119, EC 2.3.1.179). Catalysed by 3-oxoacyl-[acyl-carrier-protein] synthase II: SLUN_06225, fabF, SLUN_33490.
3-Ketopimeloyl-[acp] methyl ester => 3-Hydroxypimeloyl-[acp] methyl ester. 3-Ketopimeloyl-[acp] methyl ester + NADPH + H+ <=> 3-Hydroxypimeloyl-[acp] methyl ester + NADP+ (R10120, EC 1.1.1.100). Catalysed by 3-oxoacyl-[acyl-carrier protein] reductase: SLUN_05955, fabG, SLUN_08845, SLUN_29160, SLUN_32175, SLUN_33510, SLUN_33560.
Demethylmenaquinol => Menaquinol. Demethylmenaquinol + S-Adenosyl-L-methionine <=> Menaquinol + S-Adenosyl-L-homocysteine (R09736, EC 2.1.1.163). Catalysed by demethylmenaquinone methyltransferase / 2-methoxy-6-polyprenyl-1,4-benzoquinol methylase: SLUN_23285.
4-Hydroxybenzoate + all-trans-Polyprenyl diphosphate => 4-Hydroxy-3-polyprenylbenzoate. all-trans-Polyprenyl diphosphate + 4-Hydroxybenzoate <=> 4-Hydroxy-3-polyprenylbenzoate + Diphosphate (R05000, EC 2.5.1.39). Catalysed by 4-hydroxybenzoate polyprenyltransferase: ubiA (SLUN_23185).
4-Hydroxy-3-polyprenylbenzoate => 2-Polyprenylphenol. 2-Polyprenylphenol + CO2 <=> 4-Hydroxy-3-polyprenylbenzoate (R04985, EC 4.1.1.98). Catalysed by 4-hydroxy-3-polyprenylbenzoate decarboxylase: SLUN_23180; flavin prenyltransferase: SLUN_21360, SLUN_23190.
2-Methoxy-6-all-trans-polyprenyl-1,4-benzoquinol => 5-Methoxy-2-methyl-3-(all-trans-polyprenyl)benzene-1,4-diol. S-Adenosyl-L-methionine + 2-Methoxy-6-all-trans-polyprenyl-1,4-benzoquinol <=> S-Adenosyl-L-homocysteine + 5-Methoxy-2-methyl-3-(all-trans-polyprenyl)benzene-1,4-diol (R09737, EC 2.1.1.201). Catalysed by demethylmenaquinone methyltransferase / 2-methoxy-6-polyprenyl-1,4-benzoquinol methylase: SLUN_23285.
Glycine => Iminoglycine. Glycine + Oxygen <=> Iminoglycine + Hydrogen peroxide (R07463, EC 1.4.3.19). Catalysed by glycine oxidase: thiO (SLUN_10340).
D-Fructose 6-phosphate => D-Mannose 6-phosphate. D-Mannose 6-phosphate <=> D-Fructose 6-phosphate (R00772, EC 5.3.1.8). Catalysed by mannose-6-phosphate isomerase: manA (SLUN_15445).
D-Mannose 1-phosphate => GDP-mannose. GTP + D-Mannose 1-phosphate <=> Diphosphate + GDP-mannose (R00885, EC 2.7.7.13). Catalysed by mannose-1-phosphate guanylyltransferase: SLUN_15515.
Glycine => 5-Aminolevulinate. Succinyl-CoA + Glycine <=> 5-Aminolevulinate + CoA + CO2 (R00830, EC 2.3.1.37). Catalysed by 5-aminolevulinate synthase: hemA (SLUN_31610).
7,8-Dihydroneopterin => 6-(Hydroxymethyl)-7,8-dihydropterin. 7,8-Dihydroneopterin <=> Glycolaldehyde + 6-(Hydroxymethyl)-7,8-dihydropterin (R03504, EC 4.1.2.25). Catalysed by 7,8-dihydroneopterin aldolase/epimerase/oxygenase: folB (SLUN_22415).
6-(Hydroxymethyl)-7,8-dihydropterin => Dihydropteroate. 6-(Hydroxymethyl)-7,8-dihydropterin + 4-Aminobenzoate <=> Dihydropteroate + H2O (R03066, EC 2.5.1.15). Catalysed by dihydropteroate synthase: folP (SLUN_22425).
6-Hydroxymethyl-7,8-dihydropterin diphosphate => Dihydropteroate. 6-Hydroxymethyl-7,8-dihydropterin diphosphate + 4-Aminobenzoate <=> Diphosphate + Dihydropteroate (R03067, EC 2.5.1.15). Catalysed by dihydropteroate synthase: folP.
Dihydropteroate => Dihydrofolate. ATP + Dihydropteroate + L-Glutamate <=> ADP + Orthophosphate + Dihydrofolate (R02237, EC 6.3.2.12, 6.3.2.17). Catalysed by dihydrofolate synthase / folylpolyglutamate synthase: SLUN_13270.
D-Glucose 1-phosphate => UDP-glucose. UTP + D-Glucose 1-phosphate <=> Diphosphate + UDP-glucose (R00289, EC 2.7.7.9). Catalysed by UTP--glucose-1-phosphate uridylyltransferase: galU (SLUN_16415).
UDP-glucose => UDP-glucuronate. UDP-glucose + H2O + 2 NAD+ <=> UDP-glucuronate + 2 NADH + 2 H+ (R00286, EC 1.1.1.22). Catalysed by UDPglucose 6-dehydrogenase: SLUN_15595.
2-Oxo-3-hydroxy-4-phosphobutanoate <=> O-Phospho-4-hydroxy-L-threonine. O-Phospho-4-hydroxy-L-threonine + 2-Oxoglutarate <=> 2-Oxo-3-hydroxy-4-phosphobutanoate + L-Glutamate (R05085, EC 2.6.1.52). Catalysed by phosphoserine aminotransferase: SLUN_17555.
Pyridoxine phosphate => Pyridoxal phosphate. Pyridoxine phosphate + Oxygen <=> Hydrogen peroxide + Pyridoxal phosphate (R00278, EC 1.4.3.5). Catalysed by pyridoxamine 5'-phosphate oxidase: SLUN_17185, pdxH (SLUN_17425).
(2S)-2-Phospholactate => (2S)-Lactyl-2-diphospho-5'-guanosine. (2S)-2-Phospholactate + GTP <=> (2S)-Lactyl-2-diphospho-5'-guanosine + Diphosphate (R09397, EC 2.7.7.68). Catalysed by 2-phospho-L-lactate/phosphoenolpyruvate guanylyltransferase: cofC (SLUN_28205).
(2S)-Lactyl-2-diphospho-5'-guanosine + 7,8-Didemethyl-8-hydroxy-5-deazariboflavin => Coenzyme F420-0. 7,8-Didemethyl-8-hydroxy-5-deazariboflavin + (2S)-Lactyl-2-diphospho-5'-guanosine <=> Coenzyme F420-0 + GMP (R09398, EC 2.7.8.28). Catalysed by LPPG:FO 2-phospho-L-lactate transferase: SLUN_15500.
3-Aminopropanal => beta-Alanine. 3-Aminopropanal + NAD+ + H2O <=> beta-Alanine + NADH + H+ (R00904, EC 1.2.1.3). Catalysed by aldehyde dehydrogenase (NAD+): SLUN_08020, SLUN_11530, SLUN_22325, SLUN_24905.
8-Amino-7-(carboxyamino)nonanoate => Dethiobiotin. 8-Amino-7-(carboxyamino)nonanoate + ATP <=> Dethiobiotin + ADP + Orthophosphate (R12934, EC 6.3.3.3). Catalysed by dethiobiotin synthetase: SLUN_05630.
L-Glutamate => gamma-L-Glutamyl-L-cysteine. ATP + L-Glutamate + L-Cysteine <=> ADP + Orthophosphate + gamma-L-Glutamyl-L-cysteine (R00894, EC 6.3.2.2). Catalysed by glutamate---cysteine ligase: egtA (SLUN_35090).
D-Ribose 5-phosphate + D-Glyceraldehyde 3-phosphate + L-Glutamine => Pyridoxal phosphate. D-Ribose 5-phosphate + D-Glyceraldehyde 3-phosphate + L-Glutamine <=> Pyridoxal phosphate + L-Glutamate + 3 H2O + Orthophosphate (R10089, EC 4.3.3.6). Catalysed by pyridoxal 5'-phosphate synthase pdxS subunit: SLUN_06900; pyridoxal 5'-phosphate synthase pdxT subunit: pdxT (SLUN_06895).
7,8-Dihydroneopterin 3'-triphosphate => 7,8-Dihydroneopterin. 7,8-Dihydroneopterin 3'-triphosphate + 3 H2O <=> 7,8-Dihydroneopterin + 3 Orthophosphate (R04620, EC 3.1.3.1). Catalysed by alkaline phosphatase D: SLUN_10110, SLUN_11295.
Chorismate => 4-Amino-4-deoxychorismate. Chorismate + L-Glutamine <=> 4-Amino-4-deoxychorismate + L-Glutamate (R01716, EC 2.6.1.85). Catalysed by para-aminobenzoate synthetase component II: SLUN_20125; para-aminobenzoate synthetase component I: SLUN_07015.
Phylloquinone => Phylloquinol. Phylloquinone + NADH + H+ <=> Phylloquinol + NAD+ (R03816, EC 1.6.5.2). Catalysed by NAD(P)H dehydrogenase (quinone): SLUN_00720, SLUN_28300; NAD(P)H dehydrogenase (quinone): SLUN_23530, SLUN_37230.
Heme => Heme O. Heme + H2O + trans,trans-Farnesyl diphosphate <=> Heme O + Diphosphate (R07411, EC 2.5.1.141). Catalysed by heme o synthase: SLUN_09280.
Heme O => Heme A. Heme O + H2O + 2 Acceptor <=> Heme A + 2 Reduced acceptor (R07412, EC 1.17.99.9). Catalysed by heme a synthase: SLUN_09265.
GTP => 7,8-Dihydroneopterin 3'-triphosphate. GTP + H2O <=> 7,8-Dihydroneopterin 3'-triphosphate + Formate (R00424, EC 3.5.4.16). Catalysed by GTP cyclohydrolase IA: folE (SLUN_22400), SLUN_34625.
4-Methyl-5-(2-phosphooxyethyl)thiazole + 4-Amino-5-hydroxymethyl-2-methylpyrimidine diphosphate => Thiamin monophosphate. 4-Amino-5-hydroxymethyl-2-methylpyrimidine diphosphate + 4-Methyl-5-(2-phosphooxyethyl)thiazole <=> Diphosphate + Thiamin monophosphate (R03223, EC 2.5.1.3). Catalysed by thiamine-phosphate pyrophosphorylase: SLUN_10320.
Menaquinone => Menaquinol. Menaquinone + H+ + NADH <=> Menaquinol + NAD+ (R02964, EC 1.6.5.2). Catalysed by NAD(P)H dehydrogenase (quinone): SLUN_00720, SLUN_28300; NAD(P)H dehydrogenase (quinone): SLUN_23530, SLUN_37230.
NAD+ => NADP+. ATP + NAD+ <=> ADP + NADP+ (R00104, EC 2.7.1.23). Catalysed by NAD+ kinase: SLUN_08540.
Tetrahydrofolate <=> THF-L-glutamate. ATP + Tetrahydrofolate + L-Glutamate <=> ADP + Orthophosphate + THF-L-glutamate (R00942, EC 6.3.2.17). Catalysed by dihydrofolate synthase / folylpolyglutamate synthase: SLUN_13270.
Thiamine => 5-(2-Hydroxyethyl)-4-methylthiazole + 4-Amino-5-hydroxymethyl-2-methylpyrimidine. Thiamine + H2O <=> 4-Amino-5-hydroxymethyl-2-methylpyrimidine + 5-(2-Hydroxyethyl)-4-methylthiazole + H+ (R02133, EC 3.5.99.2). Catalysed by thiaminase (transcriptional activator TenA): SLUN_33685.
4-Amino-5-hydroxymethyl-2-methylpyrimidine => 4-Amino-2-methyl-5-(phosphooxymethyl)pyrimidine. ATP + 4-Amino-5-hydroxymethyl-2-methylpyrimidine <=> ADP + 4-Amino-2-methyl-5-(phosphooxymethyl)pyrimidine (R03471, EC 2.7.1.49). Catalysed by hydroxymethylpyrimidine/phosphomethylpyrimidine kinase: thiD.
Enzyme N6-(dihydrolipoyl)lysine <=> Enzyme N6-(lipoyl)lysine. Enzyme N6-(dihydrolipoyl)lysine + NAD+ <=> Enzyme N6-(lipoyl)lysine + NADH + H+ (R07618, EC 1.8.1.4). Catalysed by dihydrolipoyl dehydrogenase: lpdA (SLUN_10690), lpdA (SLUN_36650).
L-Methionine => S-Adenosyl-L-methionine. Orthophosphate + Diphosphate + S-Adenosyl-L-methionine <=> ATP + L-Methionine + H2O (R00177, EC 2.5.1.6). Catalysed by S-adenosylmethionine synthetase: SLUN_06650, SLUN_33720.
Nicotinamide => Nicotinate. Nicotinamide + H2O <=> Nicotinate + Ammonia (R01268, EC 3.5.1.19). Catalysed by nicotinamidase/pyrazinamidase: SLUN_04575, SLUN_14925.
Nicotinate => Nicotinate D-ribonucleotide. Nicotinate D-ribonucleotide + Diphosphate + ADP + Orthophosphate <=> Nicotinate + 5-Phospho-alpha-D-ribose 1-diphosphate + ATP + H2O + H+ (R01724, EC 6.3.4.21). Catalysed by nicotinate phosphoribosyltransferase: SLUN_14920.
Cob(I)alamin => Cobamide coenzyme. ATP + Cob(I)alamin <=> Triphosphate + Cobamide coenzyme (R01492, EC 2.5.1.17). Catalysed by cob(I)alamin adenosyltransferase: SLUN_27170; cob(I)alamin adenosyltransferase: cobO.
3-(4-Hydroxyphenyl)pyruvate => Homogentisate. 3-(4-Hydroxyphenyl)pyruvate + Oxygen <=> Homogentisate + CO2 (R02521, EC 1.13.11.27). Catalysed by 4-hydroxyphenylpyruvate dioxygenase: hppD (SLUN_15010).
L-Cysteine => [Enzyme]-S-sulfanylcysteine. [Enzyme]-cysteine + L-Cysteine <=> [Enzyme]-S-sulfanylcysteine + L-Alanine (R07460, EC 2.8.1.7). Catalysed by cysteine desulfurase: SLUN_10565, SLUN_27790, SLUN_37995.
THF-polyglutamate <=> THF-polyglutamate. ATP + THF-polyglutamate(n) + L-Glutamate <=> ADP + Orthophosphate + THF-polyglutamate(n+1) (R04241, EC 6.3.2.17). Catalysed by dihydrofolate synthase / folylpolyglutamate synthase: SLUN_13270.

[Other genes on the map]
folK (SLUN_22410): 2-amino-4-hydroxy-6-hydroxymethyldihydropteridine diphosphokinase [K00950; EC 2.7.6.3]

[Modules complete in this genome]
Adenine ribonucleotide biosynthesis, IMP => ADP,ATP (M00049)
Pyrimidine ribonucleotide biosynthesis, UMP => UDP/UTP,CDP/CTP (M00052)
NAD biosynthesis, aspartate => quinolinate => NAD (M00115)
Pantothenate biosynthesis, valine/L-aspartate => pantothenate (M00119)
Coenzyme A biosynthesis, pantothenate => CoA (M00120)
Heme biosynthesis, plants and bacteria, glutamate => heme (M00121)
Cobalamin biosynthesis, cobyrinate a,c-diamide => cobalamin (M00122)
Biotin biosynthesis, pimeloyl-ACP/CoA => biotin (M00123)
Siroheme biosynthesis, glutamyl-tRNA => siroheme (M00846)
Lipoic acid biosynthesis, plants and bacteria, octanoyl-ACP => dihydrolipoyl-E2/H (M00881)
Heme biosynthesis, bacteria, glutamyl-tRNA => coproporphyrin III => heme (M00926)
Pyridoxal phosphate biosynthesis, R5P + glyceraldehyde-3P + glutamine => pyridoxal-P (M00916)
Thiamine biosynthesis, archaea, AIR (+ NAD+) => TMP/TPP (M00896)
Menaquinone biosynthesis, futalosine pathway (M00930)
